One subsystem of SRR9206077.asm1 (Gibbons-Lab/2021_microbiome_course_data), a genome-scale metabolic model of an organism or community that the file does not name: 20 reactions and 25 genes.
The model file names no subsystems; reactions are grouped by the subsystem or pathway that their identifiers have in BiGG, VMH, KEGG or MetaCyc, so a group may be only a fragment of its pathway.

reaction | equation | compartment | EC | gene rule | PMID
AADb | Acetate + ATP <=> Acetyl-adenylate + Diphosphate | cytosol | - | k141_147_41 | -
AADa | Acetyl-adenylate + CoA <=> Acetyl-CoA + AMP | cytosol | - | k141_147_41 | -
Acetaldehyde dehydrogenase (acetylating) | Acetaldehyde + CoA + NAD+ <=> Acetyl-CoA + H+ + NADH | cytosol | 1.2.1.10 | k141_147_28 | -
Phosphotransacetylase | Acetyl-CoA + Phosphate <=> Acetyl phosphate + CoA | cytosol | 2.3.1.8 | k141_26_8 or k141_94_187 | -
Acetate kinase | Acetate + ATP <=> Acetyl phosphate + ADP | cytosol | 2.7.2.1, 2.7.2.15 | k141_30_63 or k141_94_188 | -
Succinyl-CoA:acetate CoA transferase | Acetate + Succinyl-CoA <=> Acetyl-CoA + Succinate | cytosol | 2.8.3.18 | k141_150_27 | -
2-alpha-Hydroxyethylthiamine diphosphate lipoamide | Hydroxy ethyl Thiamin diphosphate + Lipoamide <=> S-Acetyldihydrolipoamide + Thiamine diphosphate | cytosol | - | k141_75_30 | -
Acetyl-CoA synthetase | Acetate + ATP + CoA => Acetyl-CoA + AMP + Diphosphate | cytosol | 6.2.1.1 | k141_147_41 | -
Aldose reductase (acetol) | Acetol cytosol + H+ + NADPH => (S)-Propane-1,2-diol + NADP+ | cytosol | - | k141_136_6 | -
D-Lactaldehyde NAD+ oxidoreductase (glutathione-formylating) | Reduced glutathione + D-Lactaldehyde + NAD+ <=> H+ + (R)-S-Lactoylglutathione + NADH | cytosol | - | - | -
Lactate racemase | L-Lactate <=> D-Lactate | cytosol | 5.1.2.1 | - | -
D-lactate dehydrogenase | D-Lactate + NAD+ <=> H+ + NADH + Pyruvate | cytosol | 1.1.1.28 | k141_110_57 or k141_91_64 | -
Pyruvate formate lyase | CoA + Pyruvate => Acetyl-CoA + Formate | cytosol | 2.3.1.54 | k141_101_27 or k141_45_92 or (k141_101_26 and k141_101_27) or (k141_45_91 and k141_45_92) | -
Pyruvate flavodoxin oxidoreductase | CoA + Flavodoxin (oxidized) - obsolete + H+ + Pyruvate => Acetyl-CoA + CO2 + Flavodoxin (reduced) - obsolete | cytosol | 1.2.7.-, 1.2.7.1 | (k141_15_31 and k141_55_9) or (k141_55_9 and k141_75_31) | -
Pyruvate oxidase | H+ + O2 + Phosphate + Pyruvate => Acetyl phosphate + CO2 + Hydrogen peroxide | cytosol | - | k141_35_18 | -
Sodium transport out via ABC system | ATP [cytosol] + H2O [cytosol] + Sodium [cytosol] => ADP [cytosol] + H+ [cytosol] + Sodium [extracellular space] + Phosphate [cytosol] | several | 3.6.3.15, 3.6.3.7 | k141_43_90 or (k141_9_8 and k141_9_9) | -
Oxaloacetate decarboxylase | H+ + Oxaloacetate => CO2 + Pyruvate | cytosol | 1.1.1.38, 1.1.1.40, 4.1.1.3 | k141_21_30 or k141_26_8 | -
Oxaloacetate decarboxylase sodium pump | H+ [cytosol] + 2 Sodium [cytosol] + Oxaloacetate [cytosol] => CO2 [cytosol] + 2 Sodium [periplasm] + Pyruvate [cytosol] | several | - | k141_21_30 and k141_64_24 | -
Alcohol dehydrogenase  reverse rxn  acetaldehyde   ethanol | Acetaldehyde + H+ + NADH <=> Ethanol + NAD+ | cytosol | 1.1.1.1, 1.1.1.71 | k141_134_4 or k141_147_28 | -
Alcohol dehydrogenase (ethanol) | Ethanol + NAD+ <=> Acetaldehyde + H+ + NADH | cytosol | 1.1.1.1, 1.1.1.71 | k141_134_4 or k141_147_28 | -

Genes: k141_147_41, k141_147_28, k141_30_63, k141_94_188, k141_75_30, k141_134_4, k141_136_6, k141_110_57, k141_91_64, k141_43_90, k141_9_8, k141_9_9, k141_21_30, k141_26_8, k141_64_24, k141_101_27, k141_45_92, k141_101_26, k141_45_91, k141_15_31, k141_55_9, k141_75_31, k141_94_187, k141_35_18, k141_150_27

Subsystem: Pyruvate metabolism